One subsystem of Lactobacillus salivarius strain JCM 1047 (Tjmoutinho/Lactobacillus), a genome-scale metabolic model of Ligilactobacillus salivarius: 5 reactions and 5 genes.
The model file names no subsystems; reactions are grouped by the subsystem or pathway that their identifiers have in BiGG, VMH, KEGG or MetaCyc, so a group may be only a fragment of its pathway.

reaction | equation | compartment | EC | gene rule | PMID
(R)-Glycerate:NAD+ oxidoreductase | NAD + Glycerate <-> NADH + H+ + Tartronate semialdehyde | cytosol | 1.1.1.60 | (1624__SBML_DOT2SBML_DOT__peg_._19 or 1624__SBML_DOT2SBML_DOT__peg_._20) or (1624__SBML_DOT2SBML_DOT__peg_._19 or 1624__SBML_DOT2SBML_DOT__peg_._20) | -
(R)-Glycerate:NADP+ oxidoreductase | NADP + Glycerate <-> NADPH + H+ + Tartronate semialdehyde | cytosol | 1.1.1.60 | (1624__SBML_DOT2SBML_DOT__peg_._19 or 1624__SBML_DOT2SBML_DOT__peg_._20) or (1624__SBML_DOT2SBML_DOT__peg_._19 or 1624__SBML_DOT2SBML_DOT__peg_._20) | -
glycine synthase | NAD + Glycine + Tetrahydrofolate <-> NADH + CO2 + NH3 + 5-10-Methylenetetrahydrofolate | cytosol | 1.4.4.2, 1.8.1.4, 2.1.2.10 | 1624__SBML_DOT2SBML_DOT__peg_._457 | -
2-Phosphoglycolate phosphohydrolase | H2O + 2-Phosphoglycolate -> Phosphate + Glycolate | cytosol | 3.1.3.18 | 1624__SBML_DOT2SBML_DOT__peg_._1329 | -
hydroxypyruvate carboxy-lyase (glycolaldehyde-forming) | H+ + Hydroxypyruvate <-> CO2 + Glycolaldehyde | cytosol | 4.1.1.40 | 1624__SBML_DOT2SBML_DOT__peg_._2070 | -

Genes: 1624__SBML_DOT2SBML_DOT__peg_._19, 1624__SBML_DOT2SBML_DOT__peg_._20, 1624__SBML_DOT2SBML_DOT__peg_._457, 1624__SBML_DOT2SBML_DOT__peg_._1329, 1624__SBML_DOT2SBML_DOT__peg_._2070

Subsystem: Glyoxylate and dicarboxylate metabolism